Starch and sucrose metabolism in Staphylococcus aureus HI049B
Subsystem of AGORA2 Staphylococcus aureus HI049B, a genome-scale metabolic model of Staphylococcus aureus HI049B, version 2.01. It holds 5 reactions and 3 genes.

- Water + Sucrose 6-phosphate => D-Fructose + D-Glucose 6-phosphate in the cytosol. beta-fructofuranosidase (EC 3.2.1.26), no gene assigned.
- Water + Maltose => 2 D-glucose in the cytosol. Alpha-Glucosidase (EC 3.2.1.20), encoded by SUW_RS09165.
- Water + Maltose 6-phosphate => D-Glucose 6-phosphate + D-glucose in the cytosol. maltose-6-phosphate hydrolase (EC 3.2.1.122), no gene assigned.
- Acetyl-CoA + Maltose <=> Acetyl-maltose + Coenzyme A in the cytosol. maltose O-acetyltransferase (EC 2.3.1.79), encoded by SUW_RS14390.
- Water + alpha,alpha-Trehalose 6-phosphate => D-Glucose 6-phosphate + D-glucose in the cytosol. trehalose-6-phosphate hydrolase (EC 3.2.1.93), encoded by SUW_RS17435.

Genes: SUW_RS09165, SUW_RS14390, SUW_RS17435